One subsystem of Path2Models BMID000000142119, a genome-scale metabolic model of Leptolyngbya sp. PCC 7376: 2 reactions and 2 genes.
The model assigns no subsystems; reactions are grouped by the KEGG pathway of their KEGG reaction, so a group may be only a fragment of its pathway. Arrows are two-way because the pipeline did not curate directions.

1. acetaldehyde:NAD+ oxidoreductase (CoA-acetylating), EC 1.2.1.10
   H(+) + NADH(2-) + acetyl-CoA(4-) <=> CoA + acetaldehyde + NAD(+)  (intracellular)
   Genes: Lepto7376_0366

2. (S)-3-Hydroxybutanoyl-CoA:NADP+ oxidoreductase, EC 1.1.1.157, 1.1.1.35
   H(+) + acetoacetyl-CoA(4-) + NADPH <=> (S)-3-hydroxybutanoyl-CoA(4-) + NADP(+)  (intracellular)
   Genes: Lepto7376_3473

Genes: Lepto7376_0366, Lepto7376_3473

Subsystem: Benzoate degradation